1496.2545.PATRIC.KEGGprot.bhi (csbl/cdifficile_diet_interactions): D-Arginine and D-ornithine metabolism
Organism: an organism or community that the file does not name
4 reactions and 4 genes.
The model file names no subsystems; reactions are grouped by the subsystem or pathway that their identifiers have in BiGG, VMH, KEGG or MetaCyc, so a group may be only a fragment of its pathway.
Gene identifiers with a prefix, such as cdc:CD196_0405, appear to be sequence matches in KEGG and can belong to other species.

reaction | equation | compartment | EC | gene rule | PMID
Ornithine Racemase | Ornithine <-> D-Ornithine | cytosol | 5.1.1.10, 5.1.1.12, 5.1.1.9 | cdc:CD196_0405 | -
D-Ornithine 4,5-aminomutase | D-Ornithine <-> 2,4-Diaminopentanoate | cytosol | 5.4.3.5 | cdc:CD196_0403 or cdc:CD196_0402 | -
D-Threo-2,4-Diaminopentanoate:Nadp+ Oxidoreductase(Deaminating) | H2O + NADP + 2,4-Diaminopentanoate <-> 2-Amino-4-oxopentanoate + NADPH + NH3 + H+ | cytosol | 1.4.1.12 | cdc:CD196_0399 | -
D-threo-2,4-diaminopentanoate:NAD+ oxidoreductase (deaminating) | H2O + NAD + 2,4-Diaminopentanoate <-> NADH + NH3 + H+ + 2-Amino-4-oxopentanoate | cytosol | 1.4.1.12 | cdc:CD196_0399 | -

Genes: cdc:CD196_0405, cdc:CD196_0403, cdc:CD196_0402, cdc:CD196_0399